One subsystem of MYb121 (Mvgnu/glyclact), a genome-scale metabolic model of an organism or community that the file does not name: 3 reactions and 4 genes.
The model file names no subsystems; reactions are grouped by the subsystem or pathway that their identifiers have in BiGG, VMH, KEGG or MetaCyc, so a group may be only a fragment of its pathway.

1. CELLBpts_2
   Cellobiose [extracellular space] + 2 H+ [cytosol] + Phosphoenolpyruvate [cytosol] → Cellobiose 6 phosphate C12H21O14P [cytosol] + Pyruvate [cytosol]
   Genes: IDEJOOOH_02234 or IDEJOOOH_02237

2. D-sorbitol transport via PEP:Pyr PTS
   Phosphoenolpyruvate [cytosol] + D-Sorbitol [extracellular space] → Pyruvate [cytosol] + D-Sorbitol 6-phosphate [cytosol]
   Genes: IDEJOOOH_01803 and IDEJOOOH_02212

3. UACCpts
   H2O [cytosol] + Phosphoenolpyruvate [cytosol] + UDP-N-acetyl-3-O-(1-carboxyvinyl)-D-glucosamine [extracellular space] → 3 H+ [cytosol] + Phosphate [cytosol] + Pyruvate [cytosol] + UDP-N-acetyl-3-O-(1-carboxyvinyl)-D-glucosamine [cytosol]

Subsystem: PEP-dependent transporter